. (ModelSEED/MicrobiomeNotebooks): Terpenoid backbone biosynthesis
Organism: Blautia hansenii DSM 20583
13 reactions and 8 genes.
The model file names no subsystems; reactions are grouped by the subsystem or pathway that their identifiers have in BiGG, VMH, KEGG or MetaCyc, so a group may be only a fragment of its pathway.

- NADPH + H+ + 1-Hydroxy-2-methyl-2-butenyl 4-diphosphate → H2O + NADP + DMAPP in the cytosol. dimethyallyl diphosphate:NADP+ oxidoreductase (EC 1.17.1.2), encoded by KPMKPI_06495.
- Isopentenyldiphosphate ⇌ DMAPP in the cytosol. Isopentenyl-diphosphate delta3-delta2-isomerase (EC 5.3.3.2), encoded by KPMKPI_02655.
- Isopentenyldiphosphate + DMAPP → PPi + H+ + Geranyldiphosphate in the cytosol. Dimethylallyl-diphosphate:isopentenyl-diphosphate (EC 2.5.1.1), no gene assigned.
- Isopentenyldiphosphate + Geranyldiphosphate → PPi + H+ + Farnesyldiphosphate in the cytosol. Geranyl-diphosphate:isopentenyl-diphosphate geranyltrans-transferase (EC 2.5.1.10), encoded by KPMKPI_10610.
- 4 Isopentenyldiphosphate + Farnesyldiphosphate → 4 PPi + 4 H+ + all-trans-Heptaprenyl diphosphate in the cytosol. (2E,6E)-farnesyl-diphosphate:isopentenyl-diphosphate farnesyltranstransferase (adding 4 isopentenyl units) (EC 2.5.1.30), encoded by KPMKPI_06550.
- Isopentenyldiphosphate + Farnesyldiphosphate → PPi + H+ + Geranylgeranyl diphosphate in the cytosol. trans,trans-Farnesyl-diphosphate:isopentenyl-diphosphate farnesyltranstransferase (EC 2.5.1.29), no gene assigned.
- NADP + 2-C-methyl-D-erythritol4-phosphate ⇌ NADPH + H+ + 1-deoxy-D-xylulose5-phosphate in the cytosol. 1-Deoxy-D-xylulose-5-phosphate isomeroreductase (EC 1.1.1.267), encoded by KPMKPI_08505.
- NADH + H+ + 1-Hydroxy-2-methyl-2-butenyl 4-diphosphate → H2O + NAD + DMAPP in the cytosol. 1-hydroxy-2-methyl-2-(E)-butenyl 4-diphosphate reductase (dmpp) (EC 1.17.1.2), encoded by KPMKPI_06495 or KPMKPI_06495.
- NADH + H+ + 1-Hydroxy-2-methyl-2-butenyl 4-diphosphate → H2O + NAD + Isopentenyldiphosphate in the cytosol. isopentenyl-diphosphate:NAD+ oxidoreductase (EC 1.17.1.2), encoded by KPMKPI_06495.
- CTP + 2-C-methyl-D-erythritol4-phosphate → PPi + 4--cytidine5-diphospho-2-C-methyl-D-erythritol in the cytosol. CTP: 2-C-Methyl-D-erythritol 4-phosphate cytidylyltransferase (EC 2.7.7.60), encoded by KPMKPI_03640.
- ATP + 4--cytidine5-diphospho-2-C-methyl-D-erythritol → ADP + H+ + 2-phospho-4--cytidine5-diphospho-2-C-methyl-D-erythritol in the cytosol. ATP:4-(Cytidine 5'-diphospho)-2-C-methyl-D-erythritol 2-phosphotransferase (EC 2.7.1.148), encoded by KPMKPI_01705.
- 2-phospho-4--cytidine5-diphospho-2-C-methyl-D-erythritol ⇌ CMP + 2-C-methyl-D-erythritol2-4-cyclodiphosphate in the cytosol. 2-Phospho-4-(cytidine 5'-diphospho)-2-C-methyl-D-erythritol CMP-lyase (cyclizing) (EC 4.6.1.12), encoded by KPMKPI_05410.
- NADPH + H+ + 1-Hydroxy-2-methyl-2-butenyl 4-diphosphate → H2O + NADP + Isopentenyldiphosphate in the cytosol. isopentenyl-diphosphate:NAD(P)+ oxidoreductase (EC 1.17.1.2), encoded by KPMKPI_06495 or KPMKPI_06495.